Phenylalanine metabolism in Pasteurella multocida subsp. multocida str. 3480
Subsystem of Path2Models BMID000000142103, a genome-scale metabolic model of Pasteurella multocida subsp. multocida str. 3480. It holds 5 reactions and 3 genes.
The model assigns no subsystems; reactions are grouped by the KEGG pathway of their KEGG reaction, so a group may be only a fragment of its pathway. Arrows are two-way because the pipeline did not curate directions.

reaction | equation | compartment | EC | gene rule | PMID
L-Phenylalanine:2-oxoglutarate aminotransferase | 2-oxoglutarate + L-phenylalanine <-> keto-phenylpyruvate + L-glutamate | intracellular | 2.6.1.1, 2.6.1.24, 2.6.1.42, 2.6.1.5, 2.6.1.57, 2.6.1.58, 2.6.1.60, 2.6.1.7, 2.6.1.9 | NT08PM_0422 or NT08PM_2267 | -
L-phenylalanine:NAD+ oxidoreductase (deaminating) | H2O + NAD(+) + L-phenylalanine <-> H(+) + NADH(2-) + NH4(+) + keto-phenylpyruvate | intracellular | 1.4.1.20, 1.4.1.9 | NT08PM_0422 or NT08PM_2267 | -
acetaldehyde:NAD+ oxidoreductase (CoA-acetylating) | H(+) + NADH(2-) + acetyl-CoA(4-) <-> CoA + acetaldehyde + NAD(+) | intracellular | 1.2.1.10 | NT08PM_1773 | -
L-Phenylalanine:oxygen oxidoreductase (deaminating) | H2O + dioxygen + L-phenylalanine <-> NH4(+) + keto-phenylpyruvate + hydrogen peroxide | intracellular | 1.4.3.2 | NT08PM_0422 or NT08PM_2267 | -
L-phenylalanine:pyruvate aminotransferase | pyruvate + L-phenylalanine <-> keto-phenylpyruvate + L-alanine zwitterion | intracellular | 2.6.1.58 | NT08PM_0422 or NT08PM_2267 | -

Genes: NT08PM_0422, NT08PM_2267, NT08PM_1773